Cardiolipin Biosynthesis CL(a-13:0/i-22:0/i-13:0/a-13:0) (SMP0048604, PW049511)

Organism: Homo sapiens
Category: Disease

Steps:
1. NADH + Dihydroxyacetone phosphate + Hydrogen Ion => NAD + Glycerol 3-phosphate; catalyst: Glycerol-3-phosphate dehydrogenase [NAD(+)], cytoplasmic (GPD1)
2. Anteisotridecanoyl-CoA + Glycerol 3-phosphate => Coenzyme A + LPA(a-13:0/0:0); catalyst: Glycerol-3-phosphate acyltransferase 1, mitochondrial (GPAM)
3. LPA(a-13:0/0:0) + Isodocosanoyl-CoA => Coenzyme A + PA(a-13:0/i-22:0); catalyst: 1-acyl-sn-glycerol-3-phosphate acyltransferase epsilon (AGPAT5)
4. Cytidine triphosphate + PA(a-13:0/i-22:0) => CDP-DG(a-13:0/i-22:0) + Pyrophosphate; catalyst: Phosphatidate cytidylyltransferase 2 (CDS2); EC 2.7.7.41
5. CDP-DG(a-13:0/i-22:0) + Glycerol 3-phosphate => PGP(a-13:0/i-22:0) + Cytidine monophosphate; catalyst: CDP-diacylglycerol--glycerol-3-phosphate 3-phosphatidyltransferase, mitochondrial (PGS1); EC 2.7.8.5
6. PGP(a-13:0/i-22:0) + Water => PG(a-13:0/i-22:0) + Phosphate; catalyst: Phosphatidylglycerophosphatase and protein-tyrosine phosphatase 1 (PTPMT1)
7. PG(a-13:0/i-22:0) + CDP-DG(i-13:0/a-13:0) => Cytidine monophosphate + CL(a-13:0/i-22:0/i-13:0/a-13:0); catalyst: Cardiolipin synthase (CRLS1)

Linked pathways:
Glycolysis via Dihydroxyacetone phosphate

Proteins:
Phosphatidate cytidylyltransferase 2 (CDS2, O95674); Cardiolipin synthase (CRLS1, Q9UJA2); CDP-diacylglycerol--glycerol-3-phosphate 3-phosphatidyltransferase, mitochondrial (PGS1, Q32NB8); Glycerol-3-phosphate acyltransferase 1, mitochondrial (GPAM, Q9HCL2); Glycerol-3-phosphate dehydrogenase [NAD(+)], cytoplasmic (GPD1, P21695); Phosphatidylglycerophosphatase and protein-tyrosine phosphatase 1 (PTPMT1, Q8WUK0); 1-acyl-sn-glycerol-3-phosphate acyltransferase epsilon (AGPAT5, Q9NUQ2)

Metabolites:
Anteisotridecanoyl-CoA; CDP-DG(a-13:0/i-22:0); CDP-DG(i-13:0/a-13:0); CL(a-13:0/i-22:0/i-13:0/a-13:0); Coenzyme A; Cytidine monophosphate; Cytidine triphosphate; Dihydroxyacetone phosphate; Glycerol 3-phosphate; Hydrogen Ion; Isodocosanoyl-CoA; LPA(a-13:0/0:0); NAD; NADH; PA(a-13:0/i-22:0); PG(a-13:0/i-22:0); PGP(a-13:0/i-22:0); Phosphate; Pyrophosphate; Water

Description:
Cardiolipin (CL) is an important component of the inner mitochondrial membrane where it constitutes about 20% of the total lipid composition. It is essential for the optimal function of numerous enzymes that are involved in mitochondrial energy metabolism. (Wikipedia) Cardiolipin biosynthesis occurs mainly in the mitochondria, but there also exists an alternative synthesis route for CDP-diacylglycerol that takes place in the endoplasmic reticulum. This second route may supplement this pathway. All membrane-localized enzymes are coloured dark green in the image. First, dihydroxyacetone phosphate (or glycerone phosphate) from glycolysis is used by the cytosolic enzyme glycerol-3-phosphate dehydrogenase [NAD(+)] to synthesize sn-glycerol 3-phosphate. Second, the mitochondrial outer membrane enzyme glycerol-3-phosphate acyltransferase esterifies an acyl-group to the sn-1 position of sn-glycerol 3-phosphate to form 1-acyl-sn-glycerol 3-phosphate (lysophosphatidic acid or LPA). Third, the enzyme 1-acyl-sn-glycerol-3-phosphate acyltransferase converts LPA into phosphatidic acid (PA or 1,2-diacyl-sn-glycerol 3-phosphate) by esterifying an acyl-group to the sn-2 position of the glycerol backbone. PA is then transferred to the inner mitochondrial membrane to continue cardiolipin synthesis. Fourth, magnesium-dependent phosphatidate cytidylyltransferase catalyzes the conversion of PA into CDP-diacylglycerol. Fifth, CDP-diacylglycerol--glycerol-3-phosphate 3-phosphatidyltransferase synthesizes phosphatidylglycerophosphate (PGP). Sixth, phosphatidylglycerophosphatase and protein-tyrosine phosphatase dephosphorylates PGP to form phosphatidylglycerol (PG). Last, cardiolipin synthase catalyzes the synthesis of cardiolipin by transferring a phosphatidyl group from a second CDP-diacylglycerol to PG. It requires a divalent metal cation cofactor. Newly synthesized cardiolipins undergo remodeling, a process carried out by the enzyme tafazzin. A mutated tafazzin gene disrupts this post-synthetic remodeling and causes Barth syndrome (BTHS), an X-linked human disease (PMID: 16973164). BTHS patients seem to lack acyl specificity and consequently, many potential cardiolipin species can exist (PMID: 16226238).

References:
PMID 16678169, PMID 21173190, PMID 22409430, PMID 18238778, PMID 16460752, PMID 24549054, PMID 7772607, PMID 14702039, PMID 17974005